AGORA2 Enterococcus faecalis 7430416 3: Inositol phosphate metabolism
Organism: Enterococcus faecalis 7430416 3
9 reactions and 6 genes.

1. Myo-Inositol 1-Phosphatase (MI1PP), EC 3.1.3.25
   H2O + 1D-myo-inositol 1-phosphate(2-) -> myo-inositol + phosphate  (cytosol)
   Genes: QA9_RS11270

2. inositol 2 dehydrogenase (INS2D), EC 1.1.1.18
   myo-inositol + NAD+ -> 2-Inosose + H+ + NADH  (cytosol)
   Genes: QA9_RS10685

3. 2-Inosose dehydratase (2INSD), EC 4.2.1.44
   2-Inosose -> D-2,3-Diketo 4-deoxy-epi-inositol + H2O  (cytosol)
   Genes: QA9_RS10680

4. D-2,3-Diketo 4-deoxy-epi-inositol dehydratase (DKDID), EC 3.7.1
   D-2,3-Diketo 4-deoxy-epi-inositol + H2O -> 2-deoxy-5-keto-D-gluconic acid + H+  (cytosol)
   Genes: QA9_RS10705

5. 5-deoxy-glucuronate isomerase (EC 5.3.1.-) (5DGCLURI), EC 5.3.1.30
   5-Deoxy glucuronic acid <-> 2-deoxy-5-keto-D-gluconic acid  (cytosol)
   Genes: QA9_RS10700

6. 2-Deoxy-5-Keto-D-gluconate kinase (D5KGK), EC 2.7.1.92
   ATP + 2-deoxy-5-keto-D-gluconic acid -> ADP + 6-phosphonato-5-dehydro-2-deoxy-D-gluconate(3-) + H+  (cytosol)
   Genes: QA9_RS10710 and QA9_RS10700

7. D-2,3-Dikety 4-deoxy-epi-inisitol dehydratase (DKDID2), EC 3.7.1.22
   D-2,3-Diketo 4-deoxy-epi-inositol + H2O -> 5-Deoxy glucuronic acid + H+  (cytosol)
   Genes: QA9_RS10705

8. Myo-Inositol 3-Phosphatase (MI3PP), EC 3.1.3.25
   H2O + 1D-myo-inositol 3-phosphate(2-) -> myo-inositol + phosphate  (cytosol)
   Genes: QA9_RS11270

9. Myo-Inositol 4-Phosphatase (MI4PP), EC 3.1.3.25
   H2O + 1D-myo-inositol 4-phosphate(2-) -> myo-inositol + phosphate  (cytosol)
   Genes: QA9_RS11270